Citric Acid Cycle in an organism or community that the file does not name
Subsystem of lane821s003038_bin.1.o (franciscozorrilla/soil_auxo), a genome-scale metabolic model of an organism or community that the file does not name. It holds 9 reactions and 14 genes.
The model file names no subsystems; reactions are grouped by the subsystem or pathway that their identifiers have in BiGG, VMH, KEGG or MetaCyc, so a group may be only a fragment of its pathway.

1. Fumarase, EC 4.2.1.2
   Fumarate + H2O <-> L-Malate  (cytosol)
   Genes: k141_287_flag_0_multi_1697_8421_len_129142_98

2. Malate dehydrogenase, EC 1.1.1.299, 1.1.1.37
   L-Malate + NAD+ <-> H+ + NADH + Oxaloacetate  (cytosol)
   Genes: k141_360_flag_0_multi_1426_8795_len_142106_3

3. Citrate synthase, EC 2.3.3.1, 2.3.3.16, 2.3.3.3
   Acetyl-CoA + H2O + Oxaloacetate -> Citrate + CoA + H+  (cytosol)
   Genes: k141_360_flag_0_multi_1426_8795_len_142106_5

4. Aconitate hydratase, EC 4.2.1.3
   Citrate <-> Isocitrate  (cytosol)
   Genes: k141_53_flag_0_multi_1291_8251_len_177249_64

5. Isocitrate dehydrogenase (NADP), EC 1.1.1.42
   Isocitrate + NADP+ <-> 2-Oxoglutarate + CO2 + NADPH  (cytosol)
   Genes: k141_360_flag_0_multi_1426_8795_len_142106_4

6. 2-Oxogluterate dehydrogenase, EC 1.2.1.52, 1.2.4.2, 1.8.1.4, 2.3.1.61
   2-Oxoglutarate + CoA + NAD+ -> CO2 + NADH + Succinyl-CoA  (cytosol)
   Genes: k141_266_flag_0_multi_1575_1146_len_89080_87 and k141_400_flag_1_multi_1331_2987_len_45690_20 and k141_400_flag_1_multi_1331_2987_len_45690_21

7. Succinyl-CoA synthetase (ADP-forming), EC 6.2.1.5
   ATP + CoA + Succinate <-> ADP + Phosphate + Succinyl-CoA  (cytosol)
   Genes: k141_160_flag_0_multi_1425_8903_len_247029_141 and k141_160_flag_0_multi_1425_8903_len_247029_142

8. 2 oxoglutarate decarboxylase, EC 4.1.1.71
   2-Oxoglutarate + H+ -> CO2 + Succinic semialdehyde  (cytosol)
   Genes: k141_409_flag_0_multi_1622_5406_len_84887_3

9. Succinate dehydrogenase, EC 1.3.5.1
   FADH2 + Fumarate -> FAD + Succinate  (cytosol)
   Genes: k141_105_flag_0_multi_1470_8008_len_227983_188 and k141_105_flag_0_multi_1470_8008_len_227983_189 and k141_105_flag_0_multi_1470_8008_len_227983_190

Genes: k141_53_flag_0_multi_1291_8251_len_177249_64, k141_266_flag_0_multi_1575_1146_len_89080_87, k141_400_flag_1_multi_1331_2987_len_45690_20, k141_400_flag_1_multi_1331_2987_len_45690_21, k141_360_flag_0_multi_1426_8795_len_142106_5, k141_287_flag_0_multi_1697_8421_len_129142_98, k141_360_flag_0_multi_1426_8795_len_142106_4, k141_360_flag_0_multi_1426_8795_len_142106_3, k141_409_flag_0_multi_1622_5406_len_84887_3, k141_105_flag_0_multi_1470_8008_len_227983_188, k141_105_flag_0_multi_1470_8008_len_227983_189, k141_105_flag_0_multi_1470_8008_len_227983_190, k141_160_flag_0_multi_1425_8903_len_247029_141, k141_160_flag_0_multi_1425_8903_len_247029_142